A KEGG organism pathway
Organism: Pseudomonas wadenswilerensis B21-022
Projected from a reference pathway through KEGG orthologs, so not all of it need apply to this organism.
Only part of this genome's gene assignments is listed here.

Reaction sequence 1 (genes listed for only part of it):
1) L-Glutamate <=> L-Glutamyl-tRNA(Glu). tRNA(Glu) + L-Glutamate + ATP <=> L-Glutamyl-tRNA(Glu) + Diphosphate + AMP (R05578, EC 6.1.1.17). Catalysed by glutamyl-tRNA synthetase: gltX (LOY45_18780).
2) L-Glutamyl-tRNA(Glu) <=> (S)-4-Amino-5-oxopentanoate. L-Glutamyl-tRNA(Glu) + NADPH + H+ <=> (S)-4-Amino-5-oxopentanoate + tRNA(Glu) + NADP+ (R04109, EC 1.2.1.70). Catalysed by glutamyl-tRNA reductase: hemA (LOY45_03750).
3) (S)-4-Amino-5-oxopentanoate <=> 5-Aminolevulinate. Reaction R02272.
4) 5-Aminolevulinate <=> Porphobilinogen. Reaction R00036.
5) Porphobilinogen <=> Hydroxymethylbilane. 4 Porphobilinogen + H2O <=> Hydroxymethylbilane + 4 Ammonia (R00084, EC 2.5.1.61). Catalysed by hydroxymethylbilane synthase: hemC (LOY45_25890).
6) Hydroxymethylbilane <=> Uroporphyrinogen III. Reaction R03165.
7) Uroporphyrinogen III <=> Coproporphyrinogen III. Uroporphyrinogen III <=> Coproporphyrinogen III + 4 CO2 (R03197, EC 4.1.1.37). Catalysed by uroporphyrinogen decarboxylase: hemE (LOY45_01390).
8) Coproporphyrinogen III <=> Protoporphyrinogen IX. Coproporphyrinogen III + 2 S-Adenosyl-L-methionine <=> Protoporphyrinogen IX + 2 CO2 + 2 L-Methionine + 2 5'-Deoxyadenosine (R06895, EC 1.3.98.3). Catalysed by oxygen-independent coproporphyrinogen III oxidase: hemN (LOY45_08230).
9) Protoporphyrinogen IX => Protoporphyrin. Reaction R03222 or R09489 or R12605.
10) Protoporphyrin <=> Heme. Reaction R00310.

Reaction sequence 2:
1) Dimethylallyl diphosphate + Isopentenyl diphosphate <=> Geranyl diphosphate. Dimethylallyl diphosphate + Isopentenyl diphosphate <=> Diphosphate + Geranyl diphosphate (R01658, EC 2.5.1.1). Catalysed by geranylgeranyl diphosphate synthase, type II: ispA (LOY45_23580).
2) Geranyl diphosphate + Isopentenyl diphosphate <=> trans,trans-Farnesyl diphosphate. Geranyl diphosphate + Isopentenyl diphosphate <=> Diphosphate + trans,trans-Farnesyl diphosphate (R02003, EC 2.5.1.10). Catalysed by geranylgeranyl diphosphate synthase, type II: ispA.
3) trans,trans-Farnesyl diphosphate + Isopentenyl diphosphate <=> Geranylgeranyl diphosphate. trans,trans-Farnesyl diphosphate + Isopentenyl diphosphate <=> Diphosphate + Geranylgeranyl diphosphate (R02061, EC 2.5.1.29). Catalysed by geranylgeranyl diphosphate synthase, type II: ispA.

Further reactions:
(S)-3-Hydroxy-3-methylglutaryl-CoA <=> (R)-Mevalonate. (R)-Mevalonate + CoA + 2 NAD+ <=> (S)-3-Hydroxy-3-methylglutaryl-CoA + 2 NADH + 2 H+ (R02081, EC 1.1.1.88). Catalysed by hydroxymethylglutaryl-CoA reductase: LOY45_13035.
trans-Anhydromevalonate 5-phosphate <=> Isopentenyl phosphate. trans-Anhydromevalonate 5-phosphate <=> Isopentenyl phosphate + CO2 (R12895, EC 4.1.1.126). Catalysed by flavin prenyltransferase: ubiX (LOY45_23410).
Pyruvate <=> (S)-2-Acetolactate. (S)-2-Acetolactate + CO2 <=> 2 Pyruvate (R00226, EC 2.2.1.6). Catalysed by acetolactate synthase I/III small subunit: ilvN (LOY45_22715).
2-Oxobutanoate <=> (S)-2-Aceto-2-hydroxybutanoate. Pyruvate + 2-Oxobutanoate <=> (S)-2-Aceto-2-hydroxybutanoate + CO2 (R08648, EC 2.2.1.6). Catalysed by acetolactate synthase I/III small subunit: ilvN.
3-(Imidazol-4-yl)-2-oxopropyl phosphate <=> L-Histidinol phosphate. L-Histidinol phosphate + 2-Oxoglutarate <=> 3-(Imidazol-4-yl)-2-oxopropyl phosphate + L-Glutamate (R03243, EC 2.6.1.9). Catalysed by histidinol-phosphate aminotransferase: hisC (LOY45_04865).
Glycolate + Oxygen <=> Glyoxylate + Hydrogen peroxide (R00475, EC 1.1.3.15). Catalysed by glycolate dehydrogenase FAD-linked subunit: glcD (LOY45_16685).
Glycine <=> Ammonia. Glycine + Tetrahydrofolate + NAD+ <=> 5,10-Methylenetetrahydrofolate + Ammonia + CO2 + NADH + H+ (R01221, EC 1.4.1.27). Catalysed by dihydrolipoyl dehydrogenase: lpdA (LOY45_07370), lpdA (LOY45_08500), lpdA (LOY45_26605); glycine cleavage system T protein (aminomethyltransferase): gcvT (LOY45_04945), gcvT (LOY45_25655).
4-Hydroxy-3-polyprenylbenzoate <=> 2-Polyprenylphenol. 2-Polyprenylphenol + CO2 <=> 4-Hydroxy-3-polyprenylbenzoate (R04985, EC 4.1.1.98). Catalysed by flavin prenyltransferase: ubiX.
L-Methionine <=> S-Adenosyl-L-methionine. Orthophosphate + Diphosphate + S-Adenosyl-L-methionine <=> ATP + L-Methionine + H2O (R00177, EC 2.5.1.6). Catalysed by S-adenosylmethionine synthetase: metK (LOY45_02040).
(2S,4S)-4-Hydroxy-2,3,4,5-tetrahydrodipicolinate <=> 2,3,4,5-Tetrahydrodipicolinate. 2,3,4,5-Tetrahydrodipicolinate + NAD+ + H2O <=> (2S,4S)-4-Hydroxy-2,3,4,5-tetrahydrodipicolinate + NADH + H+ (R04198, EC 1.17.1.8). Catalysed by 4-hydroxy-tetrahydrodipicolinate reductase: dapB (LOY45_22970).
(2S,4S)-4-Hydroxy-2,3,4,5-tetrahydrodipicolinate <=> 2,3,4,5-Tetrahydrodipicolinate. 2,3,4,5-Tetrahydrodipicolinate + NADP+ + H2O <=> (2S,4S)-4-Hydroxy-2,3,4,5-tetrahydrodipicolinate + NADPH + H+ (R04199, EC 1.17.1.8). Catalysed by 4-hydroxy-tetrahydrodipicolinate reductase: dapB.
LL-2,6-Diaminoheptanedioate <=> meso-2,6-Diaminoheptanedioate (R02735, EC 5.1.1.7). Catalysed by diaminopimelate epimerase: dapF (LOY45_25955).
2-Dehydro-3-deoxy-D-arabino-heptonate 7-phosphate <=> 3-Dehydroquinate. 2-Dehydro-3-deoxy-D-arabino-heptonate 7-phosphate <=> 3-Dehydroquinate + Orthophosphate (R03083, EC 4.2.3.4). Catalysed by 3-dehydroquinate synthase: aroB (LOY45_01370).
Citrate <=> cis-Aconitate. Citrate <=> cis-Aconitate + H2O (R01325, EC 4.2.1.3). Catalysed by aconitate hydratase 2 / 2-methylisocitrate dehydratase: acnB (LOY45_17520).
cis-Aconitate <=> Isocitrate. Isocitrate <=> cis-Aconitate + H2O (R01900, EC 4.2.1.3). Catalysed by aconitate hydratase 2 / 2-methylisocitrate dehydratase: acnB.
Isocitrate <=> Glyoxylate. Isocitrate <=> Succinate + Glyoxylate (R00479, EC 4.1.3.1). Catalysed by isocitrate/methylisocitrate lyase: aceA (LOY45_09465).
ADP-glucose <=> Amylose. ADP-glucose + Amylose <=> ADP + Amylose (R02421, EC 2.4.1.21). Catalysed by starch synthase: glgA (LOY45_14770).
Phenylpyruvate <=> L-Phenylalanine. L-Phenylalanine + 2-Oxoglutarate <=> Phenylpyruvate + L-Glutamate (R00694, EC 2.6.1.9). Catalysed by histidinol-phosphate aminotransferase: hisC.
3-Dehydroshikimate <=> 3,4-Dihydroxybenzoate. 3-Dehydroshikimate <=> 3,4-Dihydroxybenzoate + H2O (R01627, EC 4.2.1.118). Catalysed by 3-dehydroshikimate dehydratase: quiC1 (LOY45_03345).
L-Glutamate + L-Cysteine => gamma-L-Glutamyl-L-cysteine. ATP + L-Glutamate + L-Cysteine <=> ADP + Orthophosphate + gamma-L-Glutamyl-L-cysteine (R00894, EC 6.3.2.2). Catalysed by glutamate---cysteine ligase: gshA (LOY45_25410).
Acetyl-CoA <=> Malonyl-CoA. ATP + Acetyl-CoA + HCO3- <=> ADP + Orthophosphate + Malonyl-CoA (R00742, EC 6.4.1.2). Catalysed by acetyl-CoA carboxylase, biotin carboxylase subunit: accC (LOY45_02840); acetyl-CoA carboxylase carboxyl transferase subunit beta: accD (LOY45_18675).
Acetaldehyde <=> Acetate. Acetaldehyde + NADP+ + H2O <=> Acetate + NADPH + H+ (R00711, EC 1.2.1.-). Catalysed by aldehyde dehydrogenase: LOY45_23425.
Pyruvate <=> Phosphoenolpyruvate. ATP + Pyruvate <=> ADP + Phosphoenolpyruvate (R00200, EC 2.7.1.40). Catalysed by pyruvate kinase: pyk (LOY45_07980), pyk (LOY45_21520).
Pyruvate <=> Acetyl-CoA. Pyruvate + CoA + NAD+ <=> Acetyl-CoA + CO2 + NADH + H+ (R00209, EC 1.2.1.104). Catalysed by pyruvate dehydrogenase E1 component: aceE (LOY45_24610); dihydrolipoyl dehydrogenase: lpdA.
4-Coumarate <=> 4-Hydroxystyrene. 4-Coumarate <=> 4-Hydroxystyrene + CO2 (R02952, EC 4.1.1.102). Catalysed by flavin prenyltransferase: ubiX.
Sinapyl alcohol <=> Syringyl lignin (R03919, EC 1.11.1.21). Catalysed by catalase-peroxidase: katG (LOY45_15910).
L-Tyrosine <=> 3-(4-Hydroxyphenyl)pyruvate. L-Tyrosine + 2-Oxoglutarate <=> 3-(4-Hydroxyphenyl)pyruvate + L-Glutamate (R00734, EC 2.6.1.9). Catalysed by histidinol-phosphate aminotransferase: hisC.
Coniferyl alcohol <=> Guaiacyl lignin (R02596, EC 1.11.1.21). Catalysed by catalase-peroxidase: katG.
4-Coumaryl alcohol <=> p-Hydroxyphenyl lignin (R04007, EC 1.11.1.21). Catalysed by catalase-peroxidase: katG.
Menaquinone <=> Menaquinol. Menaquinone + H+ + NADH <=> Menaquinol + NAD+ (R02964, EC 1.6.5.2). Catalysed by NAD(P)H dehydrogenase (quinone): wrbA (LOY45_20185).
Phylloquinol <=> Phylloquinone. Phylloquinone + NADH + H+ <=> Phylloquinol + NAD+ (R03816, EC 1.6.5.2). Catalysed by NAD(P)H dehydrogenase (quinone): wrbA.
2-Oxoglutarate <=> Succinyl-CoA. 2-Oxoglutarate + CoA + NAD+ <=> Succinyl-CoA + CO2 + NADH + H+ (R08549, EC 1.2.1.105). Catalysed by dihydrolipoyl dehydrogenase: lpdA.
L-Glutamate <=> 2-Oxoglutarate. 2 L-Glutamate + NADP+ <=> L-Glutamine + 2-Oxoglutarate + NADPH + H+ (R00114, EC 1.4.1.13). Catalysed by glutamate synthase (NADPH) large chain: gltB (LOY45_01380).
L-Glutamate <=> N-Acetyl-L-glutamate. Acetyl-CoA + L-Glutamate <=> CoA + N-Acetyl-L-glutamate (R00259, EC 2.3.1.1). Catalysed by amino-acid N-acetyltransferase: argA (LOY45_25610).
N-Acetyl-L-glutamate <=> N-Acetyl-L-glutamate 5-phosphate. ATP + N-Acetyl-L-glutamate <=> ADP + N-Acetyl-L-glutamate 5-phosphate (R02649, EC 2.7.2.8). Catalysed by acetylglutamate kinase: argB (LOY45_26175).
Uroporphyrinogen I <=> Coproporphyrinogen I. Uroporphyrinogen I <=> Coproporphyrinogen I + 4 CO2 (R04972, EC 4.1.1.37). Catalysed by uroporphyrinogen decarboxylase: hemE.
Heme <=> Heme O. Heme + H2O + trans,trans-Farnesyl diphosphate <=> Heme O + Diphosphate (R07411, EC 2.5.1.141). Catalysed by heme o synthase: cyoE (LOY45_00305), cyoE (LOY45_04215).
L-Serine <=> Pyruvate. L-Serine <=> Pyruvate + Ammonia (R00220, EC 4.3.1.19). Catalysed by threonine dehydratase: ilvA (LOY45_00990), ilvA (LOY45_12355).
L-Serine <=> O-Phospho-L-serine. O-Phospho-L-serine + H2O <=> L-Serine + Orthophosphate (R00582, EC 3.1.3.3). Catalysed by phosphoserine phosphatase: serB (LOY45_02325).
L-Homocysteine <=> L-Methionine. 5-Methyltetrahydropteroyltri-L-glutamate + L-Homocysteine <=> Tetrahydropteroyltri-L-glutamate + L-Methionine (R04405, EC 2.1.1.14). Catalysed by 5-methyltetrahydropteroyltriglutamate--homocysteine methyltransferase: metE (LOY45_20825).
L-Proline <=> (S)-1-Pyrroline-5-carboxylate. L-Proline + Quinone <=> (S)-1-Pyrroline-5-carboxylate + Hydroquinone (R01253, EC 1.5.5.2). Catalysed by RHH-type transcriptional regulator, proline utilization regulon repressor / proline dehydrogenase / delta 1-pyrroline-5-carboxylate dehydrogenase: putA (LOY45_02150).
N-Acetyl-L-glutamate 5-semialdehyde <=> N-Acetyl-L-glutamate 5-phosphate. N-Acetyl-L-glutamate 5-semialdehyde + Orthophosphate + NADP+ <=> N-Acetyl-L-glutamate 5-phosphate + NADPH + H+ (R03443, EC 1.2.1.38). Catalysed by N-acetyl-gamma-glutamyl-phosphate reductase: argC (LOY45_16065), argC (LOY45_24110).
sn-Glycerol 3-phosphate <=> 1-Acyl-sn-glycerol 3-phosphate. sn-Glycerol 3-phosphate + Acyl-CoA <=> 1-Acyl-sn-glycerol 3-phosphate + CoA (R00851, EC 2.3.1.15). Catalysed by glycerol-3-phosphate O-acyltransferase: plsB (LOY45_05680).
D-Glyceraldehyde 3-phosphate <=> Glycerone phosphate (R01015, EC 5.3.1.1). Catalysed by triosephosphate isomerase (TIM): tpiA (LOY45_22920).
2-Oxoadipate <=> Glutaryl-CoA. 2-Oxoadipate + CoA + NAD+ <=> Glutaryl-CoA + CO2 + NADH + H+ (R01933, EC 1.2.1.-). Catalysed by dihydrolipoyl dehydrogenase: lpdA.
L-Arginine <=> L-Citrulline. L-Arginine + H2O <=> L-Citrulline + Ammonia (R00552, EC 3.5.3.6). Catalysed by arginine deiminase: arcA (LOY45_04985).
Agmatine <=> Putrescine. Agmatine + H2O <=> Putrescine + Urea (R01157, EC 3.5.3.11). Catalysed by agmatinase: speB (LOY45_09205).
D-Glucose 1-phosphate <=> alpha-D-Glucose 6-phosphate (R00959, EC 5.4.2.2). Catalysed by phosphoglucomutase: pgm (LOY45_12255).
6-Phospho-D-gluconate <=> D-Ribulose 5-phosphate. 6-Phospho-D-gluconate + NADP+ <=> D-Ribulose 5-phosphate + CO2 + NADPH + H+ (R01528, EC 1.1.1.44). Catalysed by 6-phosphogluconate dehydrogenase: gnd (LOY45_14755).
6-Phospho-D-gluconate <=> D-Ribulose 5-phosphate. 6-Phospho-D-gluconate + NAD+ <=> D-Ribulose 5-phosphate + CO2 + NADH + H+ (R10221, EC 1.1.1.343). Catalysed by 6-phosphogluconate dehydrogenase: gnd.
D-Glucose 1-phosphate <=> D-Glucose 6-phosphate (R08639, EC 5.4.2.2). Catalysed by phosphoglucomutase: pgm.
1D-myo-Inositol 3-phosphate <=> myo-Inositol. 1D-myo-Inositol 3-phosphate + H2O <=> myo-Inositol + Orthophosphate (R01187, EC 3.1.3.25). Catalysed by myo-inositol-1(or 4)-monophosphatase: suhB (LOY45_04390).
Succinate <=> Succinyl-CoA. ATP + Succinate + CoA <=> ADP + Orthophosphate + Succinyl-CoA (R00405, EC 6.2.1.5). Catalysed by succinyl-CoA synthetase alpha subunit: sucD (LOY45_08510); succinyl-CoA synthetase beta subunit: sucC (LOY45_08505).
L-Threonine <=> Glycine. L-Threonine <=> Glycine + Acetaldehyde (R00751, EC 4.1.2.48). Catalysed by threonine aldolase: LOY45_24725.
L-Threonine <=> 2-Oxobutanoate. L-Threonine <=> 2-Oxobutanoate + Ammonia (R00996, EC 4.3.1.19). Catalysed by threonine dehydratase: ilvA.
Xanthosine 5'-phosphate <=> Xanthosine. Xanthosine 5'-phosphate + H2O <=> Xanthosine + Orthophosphate (R02719, EC 3.1.3.5). Catalysed by 5'/3'-nucleotidase: surE (LOY45_05895).
Sulfate <=> Adenylyl sulfate. ATP + Sulfate <=> Diphosphate + Adenylyl sulfate (R00529, EC 2.7.7.4). Catalysed by sulfate adenylyltransferase subunit 2: cysD (LOY45_09935), cysD (LOY45_21985).
Links (S)-2-Methylbutanoyl-CoA and CoA. (S)-2-Methylbutanoyl-CoA + Enzyme N6-(dihydrolipoyl)lysine <=> CoA + [Dihydrolipoyllysine-residue (2-methylpropanoyl)transferase] S-(2-methylbutanoyl)dihydrolipoyllysine (R03174, EC 2.3.1.168). Catalysed by 2-oxoisovalerate dehydrogenase E2 component (dihydrolipoyl transacylase): LOY45_07375.
5'-Phosphoribosyl-N-formylglycinamide <=> 2-(Formamido)-N1-(5'-phosphoribosyl)acetamidine. ATP + 5'-Phosphoribosyl-N-formylglycinamide + L-Glutamine + H2O <=> ADP + Orthophosphate + 2-(Formamido)-N1-(5'-phosphoribosyl)acetamidine + L-Glutamate (R04463, EC 6.3.5.3). Catalysed by phosphoribosylformylglycinamidine synthase: purL (LOY45_05190).
2-(Formamido)-N1-(5'-phosphoribosyl)acetamidine <=> Aminoimidazole ribotide. ATP + 2-(Formamido)-N1-(5'-phosphoribosyl)acetamidine <=> ADP + Orthophosphate + Aminoimidazole ribotide (R04208, EC 6.3.3.1). Catalysed by phosphoribosylformylglycinamidine cyclo-ligase: purM (LOY45_20100).
Ethanol <=> Acetaldehyde. Ethanol + 2 Ferricytochrome c <=> 2 Ferrocytochrome c + Acetaldehyde + 2 H+ (R05198, EC 1.1.2.8). Catalysed by alcohol dehydrogenase (cytochrome c): exaA (LOY45_13780).
(S)-3-Methyl-2-oxopentanoic acid + Enzyme N6-(lipoyl)lysine <=> [Dihydrolipoyllysine-residue (2-methylpropanoyl)transferase] S-(2-methylbutanoyl)dihydrolipoyllysine + CO2 (R04225, EC 1.2.4.4). Catalysed by 2-oxoisovalerate dehydrogenase E1 component subunit alpha: LOY45_07385.
Enzyme N6-(dihydrolipoyl)lysine + NAD+ <=> Enzyme N6-(lipoyl)lysine + NADH + H+ (R07618, EC 1.8.1.4). Catalysed by dihydrolipoyl dehydrogenase: lpdA.

Name of this pathway: Biosynthesis of secondary metabolites - Pseudomonas wadenswilerensis B21-022
KEGG pathway pwd01110
Class: Pathway map
